Lysine degradation in Coxiella burnetii
Subsystem of 777.26 (emmamglass/PATHGENN), a genome-scale metabolic model of Coxiella burnetii. It holds 4 reactions and 4 genes.
The model file names no subsystems; reactions are grouped by the subsystem or pathway that their identifiers have in BiGG, VMH, KEGG or MetaCyc, so a group may be only a fragment of its pathway.
Identifiers like tgr:Tgr7_1231 are KEGG genes, often of other species, which seem to stand in for this genome's matching genes.

1. L-Lysine 2,3-aminomutase (rxn00321_c), EC 5.4.3.2
   L-Lysine ⇌ L-beta-Lysine  (cytosol)
   Genes: tgr:Tgr7_1231

2. Acetyl-CoA:N6-hydroxy-L-lysine 6-acetyltransferase (rxn02266_c), EC 2.3.1.102
   N6-Hydroxy-L-lysine + Acetyl-CoA → N6-Acetyl-N6-hydroxylysine + CoA  (cytosol)
   Genes: vne:CFK40_12435

3. Crotonyl-Coa Reductase (Nad+) (rxn23000_c), EC 1.3.1.44, 1.3.8.1
   NAD + Butyryl-CoA ⇌ NADH + H+ + Crotonyl-CoA  (cytosol)
   Genes: cbu:CBU_0270

4. glutarate-semialdehyde:NAD+ oxidoreductase (rxn01729_c), EC 1.2.1.20
   5-Oxopentanoate + H2O + NAD ⇌ Glutarate + NADH + 2 H+  (cytosol)
   Genes: cbu:CBU_1204

Genes: tgr:Tgr7_1231, vne:CFK40_12435, cbu:CBU_0270, cbu:CBU_1204